AGORA2 Campylobacter coli 132 6: Beta-alanine metabolism
Organism: Campylobacter coli 132 6
5 reactions and 6 genes.

1. 2,2-iminodipropanoate:NAD+ oxidoreductase (L-alanine-forming)
   Alanopine + Water + Nicotinamide adenine dinucleotide ⇌ L-alanine + proton + Nicotinamide adenine dinucleotide - reduced + Pyruvate  (cytosol)
   Genes: WP_002777362.1

2. Aminobutyraldehyde Dehydrogenase, EC 1.2.1.-, 1.2.1.19, 1.2.1.3
   4-Aminobutanal + Water + Nicotinamide adenine dinucleotide → 4-Aminobutanoate + 2 proton + Nicotinamide adenine dinucleotide - reduced  (cytosol)
   Genes: WP_002815430.1 or (WP_002783302.1 or CCO5_RS01290) or CCO5_RS01205

3. 4-Aminobutyraldehyde:nad[c]+ oxidoreductase, EC 1.2.1.3
   4-Aminobutanal + Water + Nicotinamide adenine dinucleotide phosphate ⇌ 4-Aminobutanoate + 2 proton + Nicotinamide adenine dinucleotide phosphate - reduced  (cytosol)
   Genes: WP_002815430.1

4. Aspartate 1-Decarboxylase, EC 4.1.1.11, 4.1.1.15
   L-aspartate + proton → beta-alanine + Carbon dioxide  (cytosol)
   Genes: 887282.3.1206.peg

5. Beta-Aminopropion Aldehyde:NAD+ Oxidoreductase
   beta-Aminopropion aldehyde + Water + Nicotinamide adenine dinucleotide → beta-alanine + 2 proton + Nicotinamide adenine dinucleotide - reduced  (cytosol)
   Genes: WP_002815430.1 or CCO5_RS01205

Genes: WP_002777362.1, WP_002815430.1, WP_002783302.1, CCO5_RS01290, CCO5_RS01205, 887282.3.1206.peg